Xylene degradation in Parabacteroides sp. ASF519
Subsystem of Parabacteroides_sp__ASF519_SEED_model (gregmedlock/bagm), a genome-scale metabolic model of Parabacteroides sp. ASF519. It holds 3 reactions and 2 genes.
The model file names no subsystems; reactions are grouped by the subsystem or pathway that their identifiers have in BiGG, VMH, KEGG or MetaCyc, so a group may be only a fragment of its pathway.

reaction | equation | compartment | EC | gene rule | PMID
4-hydroxy-2-oxopentanoate aldolase(p-xylene) | Pyruvate + Propanal <=> 4-Hydroxy-2-oxohexanoate | cytosol_0 | 4.1.3.-, 4.1.3.39, 4.1.3.43 | fig|1235803.3.peg.4488 | -
2-Hydroxy-6-oxo-7-methylocta-2,4-dienoate acylhydrolase | H2O + 2-Hydroxy-6-oxo-7-methylocta-2,4-dienoate <=> H+ + Oxopent-4-enoate + Isobutyrate | cytosol_0 | 3.7.1.- | fig|1235803.3.peg.5168 | -
2-hydroxymuconic semi-aldehyde (m-xylene) | Acetate + H+ + Oxopent-4-enoate <=> H2O + 2-Hydroxy-6-oxo-hept-2,4-dienoate | cytosol_0 | 3.7.1.- | fig|1235803.3.peg.5168 | -

Genes: fig|1235803.3.peg.4488, fig|1235803.3.peg.5168